Folate biosynthesis in an organism or community that the file does not name
Subsystem of bin35.fa_assembly.RAST.mdl (vicru93/Community-scale-metabolic-modelling-in-AD), a genome-scale metabolic model of an organism or community that the file does not name. It holds 10 reactions and 12 genes.
The model file names no subsystems; reactions are grouped by the subsystem or pathway that their identifiers have in BiGG, VMH, KEGG or MetaCyc, so a group may be only a fragment of its pathway.

1. ATP:2-amino-4-hydroxy-6-hydroxymethyl-7,8-dihydropteridine 6'-pyrophosphotransferase (rxn02503_c0), EC 2.7.6.3
   ATP + 6-hydroxymethyl dihydropterin -> AMP + H+ + 2-Amino-4-hydroxy-6-hydroxymethyl-7-8-dihydropteridinediphosphate  (cytosol)
   Genes: bin35.fa_assembly.RAST.CDS.332 and bin35.fa_assembly.RAST.CDS.332_mRNA

2. 2-amino-4-hydroxy-6-hydroxymethyl-7,8-dihydropteridine-diphosphate:4-aminobenzoate 2-amino-4-hydroxydihydropteridine-6-methenyltransferase (rxn02201_c0), EC 2.5.1.15
   ABEE + 2-Amino-4-hydroxy-6-hydroxymethyl-7-8-dihydropteridinediphosphate -> PPi + H+ + Dihydropteroate  (cytosol)
   Genes: (bin35.fa_assembly.RAST.CDS.330 and bin35.fa_assembly.RAST.CDS.330_mRNA) or (bin35.fa_assembly.RAST.CDS.332 and bin35.fa_assembly.RAST.CDS.332_mRNA)

3. 2-amino-4-hydroxy-6-hydroxymethyl-7,8-dihydropteridine:4-aminobenzoate 2-amino-4-hydroxydihydropteridine-6-methenyltransferase (rxn02200_c0), EC 2.5.1.15
   ABEE + 6-hydroxymethyl dihydropterin <-> H2O + Dihydropteroate  (cytosol)
   Genes: (bin35.fa_assembly.RAST.CDS.330 and bin35.fa_assembly.RAST.CDS.330_mRNA) or (bin35.fa_assembly.RAST.CDS.332 and bin35.fa_assembly.RAST.CDS.332_mRNA)

4. 7,8-dihydropteroate:L-glutamate ligase (ADP-forming) (rxn01603_c0), EC 6.3.2.17, 6.3.2.12
   ATP + L-Glutamate + Dihydropteroate -> ADP + Phosphate + H+ + Dihydrofolate  (cytosol)
   Genes: bin35.fa_assembly.RAST.CDS.893

5. GTP 8,9-hydrolase (rxn00302_c0), EC 3.5.4.16
   H2O + GTP -> Formamidopyrimidine nucleoside triphosphate  (cytosol)
   Genes: bin35.fa_assembly.RAST.CDS.1056

6. formamidopyrimidine nucleoside triphosphate amidohydrolase (rxn03419_c0), EC 3.5.4.16
   H2O + Formamidopyrimidine nucleoside triphosphate <-> Formate + H+ + 2,5-Diaminopyrimidine nucleoside triphosphate  (cytosol)
   Genes: bin35.fa_assembly.RAST.CDS.1056

7. 2,5-Diaminopyrimidine nucleoside triphosphate mutase (rxn03421_c0), EC 3.5.4.16
   2,5-Diaminopyrimidine nucleoside triphosphate <-> 2,5-Diamino-6-(5'-triphosphoryl-3',4'-trihydroxy-2'-oxopentyl)- amino-4-oxopyrimidine  (cytosol)
   Genes: bin35.fa_assembly.RAST.CDS.1056

8. 2-Amino-4-hydroxy-6-(erythro-1,2,3-trihydroxypropyl) dihydropteridine triphosphate hydrolase (rxn03174_c0), EC 3.5.4.16
   2,5-Diamino-6-(5'-triphosphoryl-3',4'-trihydroxy-2'-oxopentyl)- amino-4-oxopyrimidine -> H2O + 7,8-Dihydroneopterin 3'-triphosphate  (cytosol)
   Genes: bin35.fa_assembly.RAST.CDS.1056 or (bin35.fa_assembly.RAST.CDS.960 and bin35.fa_assembly.RAST.CDS.788)

9. 2-Amino-4-hydroxy-6-(erythro-1,2,3-trihydroxypropyl) dihydropteridine triphosphate phosphohydrolase (alkaline optimum) (rxn03167_c0), EC 3.1.3.1
   3 H2O + 7,8-Dihydroneopterin 3'-triphosphate -> 3 Phosphate + 3 H+ + Dihydroneopterin  (cytosol)
   Genes: (bin35.fa_assembly.RAST.CDS.673_mRNA and bin35.fa_assembly.RAST.CDS.673) or (bin35.fa_assembly.RAST.CDS.329_mRNA and bin35.fa_assembly.RAST.CDS.329)

10. Tetrahydrofolate:L-glutamate gamma-ligase (ADP-forming) (rxn00689_c0), EC 6.3.2.17
   ATP + L-Glutamate + Tetrahydrofolate -> ADP + Phosphate + H+ + THF-L-glutamate  (cytosol)
   Genes: bin35.fa_assembly.RAST.CDS.893